# De Novo Triacylglycerol Biosynthesis TG(16:1(9Z)/18:0/18:3(6Z,9Z,12Z)) (SMP0074251, PW075267)

Organism: Bos taurus
Category: Metabolic

## Summary
A triglyceride (TG, triacylglycerol, TAG, or triacylglyceride) is an ester derived from glycerol and three fatty acids. Triglycerides are the main constituents of body fat in humans and other animals, as well as vegetable fat. They are also present in the blood to enable the bidirectional transference of adipose fat and blood glucose from the liver, and are a major component of human skin oils (Wikipedia). De novo biosynthesis of triglycerides is also known as the phosphatidic acid pathway, and it is mainly associated with the liver and adipose tissue. All membrane-localized enzymes are coloured dark green in the image. First, dihydroxyacetone phosphate (or glycerone phosphate) from glycolysis is used by the cytosolic enzyme glycerol-3-phosphate dehydrogenase [NAD(+)] to synthesize sn-glycerol 3-phosphate. Second, the mitochondrial outer membrane enzyme glycerol-3-phosphate acyltransferase esterifies an acyl-group to the sn-1 position of sn-glycerol 3-phosphate to form 1-acyl-sn-glycerol 3-phosphate (lysophosphatidic acid or LPA). The next three steps are localized to the endoplasmic reticulum membrane. The enzyme 1-acyl-sn-glycerol-3-phosphate acyltransferase converts LPA into phosphatidic acid (1,2-diacyl-sn-glycerol 3-phosphate) by esterifying an acyl-group to the sn-2 position of the glycerol backbone. Next, magnesium-dependent phosphatidate phosphatase catalyzes the conversion of phosphatidic acid into diacylglycerol. Last, the enzyme diacylglycerol O-acyltransferase synthesizes triacylglycerol from diacylglycerol and a fatty acyl-CoA.

## Proteins
Glycerol-3-phosphate dehydrogenase [NAD(+)], cytoplasmic (GPD1, Q5EA88); Dihydroxyacetone phosphate acyltransferase (GNPAT, A4IF87); Lipin 1 (LPIN1, E1BPE8); Diacylglycerol O-acyltransferase 1 (DGAT1, Q8MK44); 1-acyl-sn-glycerol-3-phosphate acyltransferase alpha (AGPAT1, Q95JH2)

## Metabolites
Coenzyme A; DG(16:1(9Z)/18:0/0:0); Dihydroxyacetone phosphate; Glycerol 3-phosphate; Hydrogen Ion; LPA(16:1(9Z)/0:0); NAD; NADH; PA(16:1(9Z)/18:0); Palmitoleyl-CoA; Phosphate; Stearoyl-CoA; TG(16:1(9Z)/18:0/18:3(6Z,9Z,12Z)); Water; gamma-Linolenoyl-CoA

## Reactions and transport
1. NADH + Dihydroxyacetone phosphate + Hydrogen Ion => NAD + Glycerol 3-phosphate; enzyme: Glycerol-3-phosphate dehydrogenase [NAD(+)], cytoplasmic (GPD1)
2. Palmitoleyl-CoA + Glycerol 3-phosphate => Coenzyme A + LPA(16:1(9Z)/0:0); enzyme: Dihydroxyacetone phosphate acyltransferase (GNPAT)
3. Transport: LPA(16:1(9Z)/0:0) [Mitochondrial Outer Membrane] => LPA(16:1(9Z)/0:0) [Endoplasmic Reticulum Membrane]
4. Stearoyl-CoA + LPA(16:1(9Z)/0:0) => Coenzyme A + PA(16:1(9Z)/18:0); enzyme: 1-acyl-sn-glycerol-3-phosphate acyltransferase alpha (AGPAT1)
5. PA(16:1(9Z)/18:0) + Water => Phosphate + DG(16:1(9Z)/18:0/0:0); enzyme: Lipin 1 (LPIN1)
6. gamma-Linolenoyl-CoA + DG(16:1(9Z)/18:0/0:0) => Coenzyme A + TG(16:1(9Z)/18:0/18:3(6Z,9Z,12Z)); enzyme: Diacylglycerol O-acyltransferase 1 (DGAT1)

## Linked pathways
Glycolysis via Dihydroxyacetone phosphate